metacyc_16_0_correct_with_REVERSE (sthiele/pyasp): the visual cycle I (vertebrates)
Organism: an organism or community that the file does not name
8 reactions.
The model file names no subsystems; reactions are grouped by the subsystem or pathway that their identifiers have in BiGG, VMH, KEGG or MetaCyc, so a group may be only a fragment of its pathway.

reaction | equation | compartment | EC | gene rule | PMID
RXN-12553 | a metarhodopsin II: + H2O: H2O => an apo-rhodopsin: + all-trans-retinal: C20H28O | CCO-CYTOSOL | - | - | -
RXN-12546 | an 11-cis-retinal-[interphotoreceptor retinoid-binding protein]: + an apo-rhodopsin: => a rhodopsin: + H2O: H2O + an interphotoreceptor retinoid-binding protein: | CCO-CYTOSOL | - | - | -
RXN-12578: interphotoreceptor retinoid-binding protein | 11-cis-retinal: C20H28O + an interphotoreceptor retinoid-binding protein: => an 11-cis-retinal-[interphotoreceptor retinoid-binding protein]: | CCO-CYTOSOL | - | - | -
RXN-12552 | a rhodopsin: + hnu: => a metarhodopsin II: | CCO-CYTOSOL | - | - | -
RXN-12550: RPE65 (gene name) | an all-trans-retinyl ester: + H2O: H2O => 11-cis-retinol: C20H30O + a fatty acid: | CCO-CYTOSOL | - | - | -
RXN-12555 | a retinal-binding protein: + 11-cis-retinol: C20H30O => an 11-cis-retinol-[retinal-binding protein]: | CCO-CYTOSOL | - | - | -
RXN-12551: 11-cis-retinol dehydrogenase | an 11-cis-retinol-[retinal-binding protein]: + NAD+: C21H26N7O14P2 => an 11-cis-retinal-[retinal-binding protein]: + NADH: C21H27N7O14P2 + H+: H | CCO-CYTOSOL | - | - | -
RXN-12556 | an 11-cis-retinal-[retinal-binding protein]: => 11-cis-retinal: C20H28O + a retinal-binding protein: | CCO-CYTOSOL | - | - | -